Cofactor and Prosthetic Group Biosynthesis, FeS clusters metabolism in Pseudomonas putida KT2440
Subsystem of iJN1463_naringenin_corrected (SBGlab/introduccion_a_FLYCOP), a genome-scale metabolic model of Pseudomonas putida KT2440. It holds 3 reactions and 5 genes.
The model file names no subsystems; reactions are grouped by the subsystem or pathway that their identifiers have in BiGG, VMH, KEGG or MetaCyc, so a group may be only a fragment of its pathway.

1. ISC 2Fe 2S Synthesis (I2FE2SSfdx)
   2 Ferredoxin oxided form 2Fe 2S + 2 Fe2+ + 2 IscS with bound sulfur + IscU scaffold protein => 2 Ferredoxin oxided form 2Fe 2S + 4 H+ + 2 IscS sulfur acceptor protein + IscU with bound [2Fe-2S] cluster  (cytosol)
   Genes: PP_0847 and PP_0844 and (PP_0842 or PP_2435) and PP_0843

2. ISC 2Fe 2S Synthesis II (I2FE2SS2fdx)
   2 Ferredoxin oxided form 2Fe 2S + 2 Fe2+ + 2 IscS with bound sulfur + IscU with bound [2Fe-2S] cluster => 2 Ferredoxin oxided form 2Fe 2S + 4 H+ + 2 IscS sulfur acceptor protein + IscU with two bound [2Fe-2S] clusters  (cytosol)
   Genes: PP_0847 and PP_0844 and (PP_0842 or PP_2435) and PP_0843

3. ISC 4Fe 4S Reduction (I4FE4SRfdx)
   2 Ferredoxin oxided form 2Fe 2S + 4 H+ + IscU with two bound [2Fe-2S] clusters => 2 Ferredoxin oxided form 2Fe 2S + IscU with bound [4Fe-4S] cluster  (cytosol)
   Genes: PP_0847 and PP_0843